Pyrimidine synthesis in Lactobacillus casei ATCC 334
Subsystem of AGORA2 Lactobacillus casei ATCC 334, a genome-scale metabolic model of Lactobacillus casei ATCC 334, version 2.01. It holds 24 reactions and 14 genes.
Reactions are grouped by the subsystem they have in other AGORA2 strains.

1. Carbamoyl-Phosphate Synthase (Glutamine-Hydrolysing), EC 6.3.5.5
   2 ATP + L-glutamine + H2O + Bicarbonate => 2 ADP + Carbamoyl phosphate + L-glutamate + 2 H+ + phosphate  (cytoplasm)
   Genes: 321967.8.peg.1411 and 321967.8.peg.1412

2. aspartate carbamoyltransferase, EC 2.1.3.2
   L-aspartate + Carbamoyl phosphate => N-Carbamoyl-L-aspartate + H+ + phosphate  (cytoplasm)
   Genes: 321967.8.peg.1414

3. Dihydroorotase, EC 3.5.2.3
   (S)-dihydroorotate + H2O <=> N-Carbamoyl-L-aspartate + H+  (cytoplasm)
   Genes: 321967.8.peg.1413

4. CTP Synthase (Glutamine), EC 6.3.4.2
   ATP + L-glutamine + H2O + UTP => ADP + CTP + L-glutamate + 2 H+ + phosphate  (cytoplasm)
   Genes: 321967.8.peg.2495

5. dihydoorotic acid dehydrogenase (quinone8), EC 1.3.5.2
   (S)-dihydroorotate + Ubiquinone-8 => Orotate + Ubiquinol-8  (cytoplasm)
   Genes: 321967.8.peg.1410 or 321967.8.peg.1701

6. Orotidine-5-phosphate pyrophosphate phosphoribosyltransferase, EC 2.4.2.10
   Orotate + 5-Phospho-alpha-D-ribose 1-diphosphate => Orotidine 5-phosphate + Diphosphate  (cytoplasm)
   Genes: 321967.11.peg.1429

7. Orotidine-5-Phosphate Decarboxylase, EC 4.1.1.23
   H+ + Orotidine 5-phosphate => CO2 + UMP  (cytoplasm)
   Genes: 321967.8.peg.1409

8. dihydroorotic acid (menaquinone-8), EC 1.3.5.2
   (S)-dihydroorotate + Menaquinone 8 => Menaquinol 8 + Orotate  (cytoplasm)
   Genes: 321967.8.peg.1410

9. (S)-Dihydroorotateoxygen oxidoreductase, EC 1.3.3.1
   (S)-dihydroorotate + O2 => Hydrogen peroxide + Orotate  (cytoplasm)
   Genes: 321967.8.peg.1410 or 321967.8.peg.1701

10. Uridine Kinase (ATP:Uridine), EC 2.7.1.213, 2.7.1.48
   ATP + Uridine => ADP + H+ + UMP  (cytoplasm)
   Genes: 321967.8.peg.1637

11. cytidine kinase (dCTP:Cytidine), EC 2.7.1.48
   Cytidine + dCTP => CMP + dCDP + H+  (cytoplasm)
   Genes: 321967.8.peg.1637

12. cytidine kinase (dUTP:Cytidine), EC 2.7.1.48
   Cytidine + dUTP => CMP + dUDP + H+  (cytoplasm)
   Genes: 321967.8.peg.1637

13. cytidine kinase (dATP:Cytidine), EC 2.7.1.48
   Cytidine + dATP => CMP + dADP + H+  (cytoplasm)
   Genes: 321967.8.peg.1637

14. cytidine kinase (dGTP:Cytidine), EC 2.7.1.48
   Cytidine + dGTP => CMP + dGDP + H+  (cytoplasm)
   Genes: 321967.8.peg.1637

15. cytidine kinase (dTTP:Cytidine), EC 2.7.1.48
   Cytidine + dTTP => CMP + dTDP + H+  (cytoplasm)
   Genes: 321967.8.peg.1637

16. uridine kinase (GTP:Uridine), EC 2.7.1.48
   GTP + Uridine => GDP + H+ + UMP  (cytoplasm)
   Genes: 321967.8.peg.1637

17. uridine kinase (ITP:Uridine), EC 2.7.1.48
   ITP(3-) + Uridine => H+ + IDP(3-) + UMP  (cytoplasm)
   Genes: 321967.8.peg.1637

18. uridine kinase (UTP:Uridine), EC 2.7.1.48
   Uridine + UTP => H+ + UDP + UMP  (cytoplasm)
   Genes: 321967.8.peg.1637

19. uridine kinase (dCTP:Uridine), EC 2.7.1.48
   dCTP + Uridine => dCDP + H+ + UMP  (cytoplasm)
   Genes: 321967.8.peg.1637

20. uridine kinase (dUTP:Uridine), EC 2.7.1.48
   dUTP + Uridine => dUDP + H+ + UMP  (cytoplasm)
   Genes: 321967.8.peg.1637

21. uridine kinase (dATP:Uridine), EC 2.7.1.48
   dATP + Uridine => dADP + H+ + UMP  (cytoplasm)
   Genes: 321967.8.peg.1637

22. uridine kinase (dGTP:Uridine), EC 2.7.1.48
   dGTP + Uridine => dGDP + H+ + UMP  (cytoplasm)
   Genes: 321967.8.peg.1637

23. uridine kinase (dTTP:Uridine), EC 2.7.1.48
   dTTP + Uridine => dTDP + H+ + UMP  (cytoplasm)
   Genes: 321967.8.peg.1637

24. yUMP synthetase, EC 4.2.1.70
   alpha-D-Ribose 5-phosphate + uracil <=> H2O + Pseudouridine 5-phosphate  (cytoplasm)
   Genes: (321967.8.peg.1417 and 321967.8.peg.845) or (321967.8.peg.1535 and 321967.8.peg.2408)

Genes: 321967.8.peg.1414, 321967.8.peg.1411, 321967.8.peg.1412, 321967.8.peg.2495, 321967.8.peg.1410, 321967.8.peg.1701, 321967.8.peg.1413, 321967.8.peg.1409, 321967.11.peg.1429, 321967.8.peg.1637, 321967.8.peg.1417, 321967.8.peg.845, 321967.8.peg.1535, 321967.8.peg.2408